One subsystem of AraGEM3 (AsaLap/PlantGEMs), a genome-scale metabolic model of Arabidopsis thaliana: 14 reactions and 12 genes.

1. bifunctional aspartate kinase/homoserine dehydrogenase / AK-HSDH, EC 1.1.1.3
   ATP_c + L-Aspartate_c <-> ADP_c + 4-Phospho-L-aspartate  (cytosol)
   Genes: AK-HSDH I or AK-HSDH II

2. semialdehyde dehydrogenase family protein, EC 1.2.1.11
   L-Aspartate 4-semialdehyde + Orthophosphate_c + NADP+ <-> 4-Phospho-L-aspartate + NADPH + H+_c  (cytosol)
   Genes: AT1G14810

3. bifunctional aspartate kinase/homoserine dehydrogenase / AK-HSDH, EC 1.1.1.3
   L-Homoserine + NAD+ <-> L-Aspartate 4-semialdehyde + NADH + H+_c  (cytosol)
   Genes: AK-HSDH I or AK-HSDH II

4. dihydrodipicolinate reductase-related protein, EC 1.3.1.26
   L-2,3-Dihydrodipicolinate + NADH + H+_c -> 2,3,4,5-Tetrahydrodipicolinate + NAD+  (cytosol)
   Genes: CRR1

5. Succinyl-CoA:2,3,4,5-tetrahydropyridine-2,6-dicarboxylate N-succinyltransferase, EC 2.3.1.117
   Succinyl-CoA + 2,3,4,5-Tetrahydrodipicolinate + H2O_c -> CoA_c + N-Succinyl-2-L-amino-6-oxoheptanedioate  (cytosol)

6. N-Succinyl-L-2,6-diaminoheptanedioate:2-ocoglytarate amino-transferase, EC 2.6.1.17
   N-Succinyl-2-L-amino-6-oxoheptanedioate + L-Glutamate_c -> N-Succinyl-LL-2,6-diaminoheptanedioate + 2-Oxoglutarate_c  (cytosol)

7. LL-diaminopimelate aminotransferase, EC 2.6.1.83
   LL-2,6-Diaminoheptanedioate + 2-Oxoglutarate_c <-> 2,3,4,5-Tetrahydrodipicolinate + L-Glutamate_c + H2O_c  (cytosol)
   Genes: AGD2

8. N-Succinyl-LL-2,6-diaminoheptanedioate amidohydrolase, EC 3.5.1.18
   N-Succinyl-LL-2,6-diaminoheptanedioate + H2O_c -> Succinate_c + LL-2,6-Diaminoheptanedioate  (cytosol)

9. diaminopimelate epimerase family protein, EC 5.1.1.7
   LL-2,6-Diaminoheptanedioate <-> meso-2,6-Diaminoheptanedioate  (cytosol)
   Genes: AT3G53580

10. diaminopimelate decarboxylase, putative / DAP carboxylase, putative, EC 4.1.1.20
   meso-2,6-Diaminoheptanedioate -> L-Lysine + CO2_c  (cytosol)
   Genes: AT3G14390 or AT5G11880

11. lysyl-tRNA synthetase, putative / lysine--tRNA ligase, putative, EC 6.1.1.6
   ATP_c + L-Lysine + tRNA(Lys)_c -> AMP_c + Pyrophosphate_c + L-Lysyl-tRNA(Lys)_c  (cytosol)
   Genes: ATKRS-1 or OVA5

12. LKR (SACCHAROPINE DEHYDROGENASE), EC 1.5.1.7, 1.5.1.8, 1.5.1.9
   N6-(L-1,3-Dicarboxypropyl)-L-lysine + NAD+ + H2O_c <-> L-Lysine + 2-Oxoglutarate_c + NADH + H+_c  (cytosol)
   Genes: AT4G33150

13. LKR (SACCHAROPINE DEHYDROGENASE), EC 1.5.1.7, 1.5.1.8, 1.5.1.9
   N6-(L-1,3-Dicarboxypropyl)-L-lysine + NADP+ + H2O_c <-> L-Lysine + 2-Oxoglutarate_c + NADPH + H+_c  (cytosol)
   Genes: AT4G33150

14. dihydrodipicolinate synthase 2 (DHDPS2), EC 4.2.1.52
   L-Aspartate 4-semialdehyde + Pyruvate_c -> L-2,3-Dihydrodipicolinate + 2 H2O_c  (cytosol)
   Genes: DHDPS2

Subsystem: Lysine biosynthesis